Reactions with no subsystem in Klebsiella pneumoniae subsp. pneumoniae MGH 78578 (part 5 of 5)
Subsystem of Klebsiella_pneumoniae_MGH_78578_SEED_model (yw595/SEED), a genome-scale metabolic model of Klebsiella pneumoniae subsp. pneumoniae MGH 78578. It holds 751 reactions and 527 genes.

610. 2-dehydro-3-deoxy-D-gluconate transport via proton symport, reversible
   H+ [extracellular] + 2-keto-3-deoxygluconate [extracellular] <-> H+ [cytosol] + 2-keto-3-deoxygluconate [cytosol]
   Genes: peg.1140

611. L-methionine S-oxide transport via ABC system
   H2O [cytosol] + ATP [cytosol] + L-Methionine S-oxide [extracellular] -> ADP [cytosol] + Phosphate [cytosol] + H+ [cytosol] + L-Methionine S-oxide [cytosol]
   Genes: peg.4069

612. succinate dehyrdogenase
   FADH2 + Ubiquinone-8 -> FAD + Ubiquinol-8  (cytosol)
   Genes: (peg.4569 and peg.4570) or (peg.744 and peg.745 and peg.746 and peg.747)

613. transport of (r)-3-hydroxybutanoate [extraorganism-cytosol](passive)
   (R)-3-Hydroxybutanoate [extracellular] <-> (R)-3-Hydroxybutanoate [cytosol]
   Genes: peg.2071

614. (R)-3-Hydroxybutanoate:NAD+ oxidoreductase, EC 1.1.1.30
   NAD + (R)-3-Hydroxybutanoate <-> NADH + H+ + Acetoacetate  (cytosol)
   Genes: (peg.2072) or (peg.5044)

615. (S)-Hydroxyhexanoyl-CoA hydro-lyase, EC 4.2.1.17
   (S)-Hydroxyhexanoyl-CoA <-> H2O + (2E)-Hexenoyl-CoA  (cytosol)
   Genes: (peg.2734) or (peg.4373)

616. acyl-CoA dehydrogenase (hexanoyl-CoA), EC 1.3.99.3
   NADH + H+ + (2E)-Hexenoyl-CoA -> NAD + Hexanoyl-CoA  (cytosol)
   Genes: (peg.2122) or (peg.232)

617. NADPH:NAD+ oxidoreductase (B-specific), EC 1.6.1.2
   NAD + NADPH <-> NADH + NADP  (cytosol)
   Genes: (peg.1532 and peg.1533) or (peg.4294)

618. Xanthine ion-coupled transport, EC 2.A.40.-.-
   H+ [extracellular] + XAN [extracellular] <-> H+ [cytosol] + XAN [cytosol]
   Genes: peg.1680

619. Nickel-ABC transport, EC 3.6.3.24, 7.2.2.i
   H2O [cytosol] + ATP [cytosol] + Ni2+ [extracellular] -> ADP [cytosol] + Phosphate [cytosol] + H+ [cytosol] + Ni2+ [cytosol]
   Genes: peg.3047

620. Dipeptide transport via ABC system (gly-asp), EC 3.6.3.23
   H2O [cytosol] + ATP [cytosol] + gly-asp-L [extracellular] -> ADP [cytosol] + Phosphate [cytosol] + H+ [cytosol] + gly-asp-L [cytosol]
   Genes: (peg.1025) or (peg.1929) or (peg.2032 and peg.2034 and peg.2036) or (peg.2210 and peg.2211 and peg.2212 and peg.2213) or (peg.2538 and peg.2539 and peg.2540 and peg.2541 and peg.2542) or (peg.2617 and peg.2618) or (peg.3939 and peg.3940 and peg.3941 and peg.3942 and peg.3943) or (peg.598) or (peg.881)

621. cysteate transport via ABC system
   H2O [cytosol] + ATP [cytosol] + L-Cysteate [extracellular] -> ADP [cytosol] + Phosphate [cytosol] + H+ [cytosol] + L-Cysteate [cytosol]
   Genes: peg.3140

622. Mercury (Hg+2) ABC transporter
   H2O [cytosol] + ATP [cytosol] + Hg2+ [cytosol] -> ADP [cytosol] + Phosphate [cytosol] + H+ [cytosol] + Hg2+ [extracellular]
   Genes: (peg.3878) or (peg.470) or (peg.4947)

623. Ferrichrome ABC transport
   H2O [cytosol] + ATP [cytosol] + Ferrichrome [extracellular] -> ADP [cytosol] + Phosphate [cytosol] + H+ [cytosol] + Ferrichrome [cytosol]
   Genes: peg.171 and peg.172

624. L-Arginine-ABC transport, EC 3.6.3.21, 3.A.1.3.-
   H2O [cytosol] + ATP [cytosol] + L-Arginine [extracellular] -> ADP [cytosol] + Phosphate [cytosol] + L-Arginine [cytosol] + H+ [cytosol]
   Genes: peg.910 and peg.911 and peg.912 and peg.914

625. arginine/ornithine antiporter
   L-Arginine [extracellular] + Ornithine [cytosol] <-> L-Arginine [cytosol] + Ornithine [extracellular]
   Genes: peg.1528

626. L-Ornithine-ABC transport, EC 3.6.3.21
   H2O [cytosol] + ATP [cytosol] + Ornithine [extracellular] -> ADP [cytosol] + Phosphate [cytosol] + Ornithine [cytosol] + H+ [cytosol]
   Genes: peg.2709

627. isoheptadecanoyl-lipoteichoic acid synthesis (n=24), linked, N-acetylglucosamine substituted, EC 2.7.8.-
   24 UDP-N-acetylglucosamine + Isoheptadecanoyllipoteichoic acid (n=24), linked, unsubstituted <-> 24 UDP + Isoheptadecanoyllipoteichoic acid (n=24), linked, N-acetyl-D-glucosamine  (cytosol)
   Genes: peg.4321

628. butanesulfonate transport via ABC system
   H2O [cytosol] + ATP [cytosol] + butanesulfonate [extracellular] -> ADP [cytosol] + Phosphate [cytosol] + H+ [cytosol] + butanesulfonate [cytosol]
   Genes: peg.3140

629. Fucose 1-phosphate transport via phosphate antiport
   2 Phosphate [cytosol] + L-Fucose 1-phosphate [extracellular] <-> 2 Phosphate [extracellular] + L-Fucose 1-phosphate [cytosol]
   Genes: peg.4111

630. ATP:GTP 3'-pyrophosphotransferase, EC 2.7.6.5
   ATP + GTP <-> AMP + Guanosine 5'-triphosphate,3'-diphosphate  (cytosol)
   Genes: (peg.3124) or (peg.4038)

631. Guanosine 3'-diphosphate 5'-triphosphate 5'-phosphohydrolase, EC 3.6.1.11
   H2O + Guanosine 5'-triphosphate,3'-diphosphate -> Phosphate + H+ + Guanosine 3',5'-bis(diphosphate)  (cytosol)
   Genes: peg.4317

632. Guanosine-3',5'-bis(diphosphate) 3'-pyrophosphohydrolase, EC 3.1.7.2
   H2O + Guanosine 3',5'-bis(diphosphate) -> PPi + GDP  (cytosol)
   Genes: peg.4038

633. galactarate transport in via proton symport, EC 2.A.3.1.-
   H+ [extracellular] + D-Mucic acid [extracellular] <-> H+ [cytosol] + D-Mucic acid [cytosol]
   Genes: (peg.3130) or (peg.3583) or (peg.840)

634. hexanesulfonate transport via ABC system
   H2O [cytosol] + ATP [cytosol] + hexanesulfonate [extracellular] -> ADP [cytosol] + Phosphate [cytosol] + H+ [cytosol] + hexanesulfonate [cytosol]
   Genes: peg.3140

635. galacturonate transport in via proton symport, EC 2.A.1.14.-
   H+ [extracellular] + D-Galacturonate [extracellular] <-> H+ [cytosol] + D-Galacturonate [cytosol]
   Genes: (peg.3564) or (peg.869)

636. L-lactate reversible transport via proton symport
   H+ [extracellular] + L-Lactate [extracellular] <-> H+ [cytosol] + L-Lactate [cytosol]
   Genes: peg.3987

637. NADPH:protein-disulfide oxidoreductase, EC 1.8.1.8
   NADP + Protein dithiol <-> NADPH + H+ + Protein disulfide  (cytosol)
   Genes: peg.4542

638. Undecaprenyl-diphospho-N-acetylmuramoyl-(N-acetylglucosamine)-, EC 6.3.1.2
   ATP + NH3 + Undecaprenyl-diphospho-N-acetylmuramoyl-(N-acetylglucosamine)-L-alanyl-D-glutamyl-L-lysyl-D-alanyl-D-alanine -> ADP + Phosphate + H+ + Undecaprenyl-diphospho-N-acetylmuramoyl-(N-acetylglucosamine)-L-alanyl-D-glutaminyl-L-lysyl-D-alanyl-D-alanine  (cytosol)
   Genes: peg.4217

639. Dipeptide transport via ABC system (ala-gly), EC 3.6.3.23, 3.A.1.5.-
   H2O [cytosol] + ATP [cytosol] + L-alanylglycine [extracellular] -> ADP [cytosol] + Phosphate [cytosol] + H+ [cytosol] + L-alanylglycine [cytosol]
   Genes: (peg.1025) or (peg.1929) or (peg.2032 and peg.2034 and peg.2036) or (peg.2210 and peg.2211 and peg.2212 and peg.2213) or (peg.2538 and peg.2539 and peg.2540 and peg.2541 and peg.2542) or (peg.2617 and peg.2618) or (peg.3939 and peg.3940 and peg.3941 and peg.3942 and peg.3943) or (peg.598) or (peg.881)

640. MOPS transport via ABC system
   H2O [cytosol] + ATP [cytosol] + MOPS [extracellular] -> ADP [cytosol] + Phosphate [cytosol] + H+ [cytosol] + MOPS [cytosol]
   Genes: peg.3140

641. N-Ribosylnicotinamide:orthophosphate ribosyltransferase, EC 2.4.2.1
   Phosphate + N-Ribosylnicotinamide <-> Nicotinamide + Ribose 1-phosphate  (cytosol)
   Genes: peg.4852

642. Nicotinate D-ribonucleoside:orthophosphate ribosyltransferase, EC 2.4.2.1
   Phosphate + Nicotinate D-ribonucleoside <-> Niacin + Ribose 1-phosphate  (cytosol)
   Genes: peg.4852

643. (S)-Hydroxydecanoyl-CoA hydro-lyase, EC 4.2.1.17
   (S)-Hydroxydecanoyl-CoA <-> H2O + (2E)-Decenoyl-CoA  (cytosol)
   Genes: (peg.2734) or (peg.4373)

644. acyl-CoA dehydrogenase (decanoyl-CoA), EC 1.3.99.3
   NADH + H+ + (2E)-Decenoyl-CoA -> NAD + Decanoyl-CoA  (cytosol)
   Genes: (peg.2122) or (peg.232)

645. O-Phospho-4-hydroxy-L-threonine phospho-lyase (adding water), EC 4.2.3.1
   H2O + 4-(Phosphonooxy)-threonine -> Phosphate + H+ + 4-Hydroxy-L-threonine  (cytosol)
   Genes: peg.4

646. D-Galactose ABC transport
   H2O [cytosol] + ATP [cytosol] + Galactose [extracellular] -> ADP [cytosol] + Phosphate [cytosol] + H+ [cytosol] + Galactose [cytosol]
   Genes: peg.2591 and peg.2592 and peg.2593

647. Cob(1)alamin transport via ABC system, EC 3.6.3.33
   H2O [cytosol] + ATP [cytosol] + Cbl [extracellular] -> ADP [cytosol] + Phosphate [cytosol] + H+ [cytosol] + Cbl [cytosol]
   Genes: peg.177 and peg.2182 and peg.2185 and peg.4298

648. deoxyinosine transport in via proton symport
   H+ [extracellular] + Deoxyinosine [extracellular] <-> H+ [cytosol] + Deoxyinosine [cytosol]
   Genes: (peg.1063 and peg.4848) or (peg.2756 and peg.4848) or (peg.3404) or (peg.554)

649. Thiamine transport in via proton symport
   H+ [extracellular] + Thiamin [extracellular] -> H+ [cytosol] + Thiamin [cytosol]
   Genes: (peg.1311) or (peg.1799) or (peg.653)

650. cytochrome oxidase bo3 (ubiquinol-8: 2.5 protons)
   0.5 O2 [cytosol] + 2.5 H+ [cytosol] + Ubiquinol-8 [cytosol] -> H2O [cytosol] + 2.5 H+ [extracellular] + Ubiquinone-8 [cytosol]
   Genes: (peg.395 and peg.396 and peg.397 and peg.398) or (peg.744) or (peg.752 and peg.753)

651. L-tryptophan transport in via proton symport, EC 2.A.3.1.-
   L-Tryptophan [extracellular] + H+ [extracellular] <-> L-Tryptophan [cytosol] + H+ [cytosol]
   Genes: (peg.117) or (peg.1387) or (peg.3614)

652. Cyanate transport via proton symport
   H+ [extracellular] + Cyanate [extracellular] <-> H+ [cytosol] + Cyanate [cytosol]
   Genes: peg.2745

653. Thiosulfate-ABC transport, EC 3.6.3.25, 7.3.2.d
   H2O [cytosol] + ATP [cytosol] + H2S2O3 [extracellular] -> ADP [cytosol] + Phosphate [cytosol] + H+ [cytosol] + H2S2O3 [cytosol]
   Genes: (peg.2776) or (peg.2779)

654. Dipeptide transport via ABC system (gly-met), EC 3.6.3.23, 3.A.1.5.-
   H2O [cytosol] + ATP [cytosol] + Gly-Met [extracellular] -> ADP [cytosol] + Phosphate [cytosol] + H+ [cytosol] + Gly-Met [cytosol]
   Genes: (peg.1025) or (peg.1929) or (peg.2032 and peg.2034 and peg.2036) or (peg.2210 and peg.2211 and peg.2212 and peg.2213) or (peg.2538 and peg.2539 and peg.2540 and peg.2541 and peg.2542) or (peg.2617 and peg.2618) or (peg.3939 and peg.3940 and peg.3941 and peg.3942 and peg.3943) or (peg.598) or (peg.881)

655. Uracil ion-coupled transport, EC 2.A.40.-.-
   H+ [extracellular] + Uracil [extracellular] <-> H+ [cytosol] + Uracil [cytosol]
   Genes: (peg.1311) or (peg.1799) or (peg.2826) or (peg.653)

656. Lactose transport via proton symport
   H+ [extracellular] + LACT [extracellular] <-> H+ [cytosol] + LACT [cytosol]
   Genes: (peg.4246) or (peg.4880)

657. UDP-N-acetyl-D-glucosamine 4-epimerase, EC 5.1.3.7
   UDP-N-acetylglucosamine <-> UDP-N-acetyl-D-galactosamine  (cytosol)
   Genes: peg.783

658. (S)-Hydroxyhexanoyl-CoA:NAD+ oxidoreductase, EC 1.1.1.35
   NAD + (S)-Hydroxyhexanoyl-CoA <-> NADH + H+ + 3-Oxohexanoyl-CoA  (cytosol)
   Genes: (peg.2070) or (peg.2734) or (peg.4373)

659. DADNt2
   H+ [extracellular] + Deoxyadenosine [extracellular] <-> H+ [cytosol] + Deoxyadenosine [cytosol]
   Genes: (peg.1063 and peg.3404 and peg.4848) or (peg.1063 and peg.4848 and peg.554) or (peg.2756 and peg.3404 and peg.4848) or (peg.2756 and peg.4848 and peg.554)

660. D-galactonate transport via proton symport, reversible
   H+ [extracellular] + D-Galactonate [extracellular] <-> H+ [cytosol] + D-Galactonate [cytosol]
   Genes: (peg.3379) or (peg.4135)

661. Dipeptide transport via ABC system (ala-his), EC 3.6.3.23, 3.A.1.5.-
   H2O [cytosol] + ATP [cytosol] + Ala-His [extracellular] -> ADP [cytosol] + Phosphate [cytosol] + H+ [cytosol] + Ala-His [cytosol]
   Genes: (peg.1025) or (peg.1929) or (peg.2032 and peg.2034 and peg.2036) or (peg.2210 and peg.2211 and peg.2212 and peg.2213) or (peg.2538 and peg.2539 and peg.2540 and peg.2541 and peg.2542) or (peg.2617 and peg.2618) or (peg.3939 and peg.3940 and peg.3941 and peg.3942 and peg.3943) or (peg.598) or (peg.881)

662. anteisopentadecanoyl-lipoteichoic acid synthesis (n=24), linked, N-acetylglucosamine substituted, EC 2.7.8.-
   24 UDP-N-acetylglucosamine + Anteisopentadecanoyllipoteichoic acid (n=24), linked, unsubstituted <-> 24 UDP + Anteisopentadecanoyllipoteichoic acid (n=24), linked, N-acetyl-D-glucosamine  (cytosol)
   Genes: peg.4321

663. (S)-3-Hydroxyhexadecanoyl-CoA hydro-lyase, EC 4.2.1.17
   (S)-3-Hydroxyhexadecanoyl-CoA <-> H2O + (2E)-Hexadecenoyl-CoA  (cytosol)
   Genes: (peg.2734) or (peg.4373)

664. acyl-CoA dehydrogenase (hexadecanoyl-CoA), EC 1.3.99.3
   NADH + H+ + (2E)-Hexadecenoyl-CoA -> NAD + Palmitoyl-CoA  (cytosol)
   Genes: (peg.2122) or (peg.232)

665. NMN permease
   Nicotinamide ribonucleotide [extracellular] <-> Nicotinamide ribonucleotide [cytosol]
   Genes: peg.764

666. D-Xylose-ABC transport
   H2O [cytosol] + ATP [cytosol] + Xylose [extracellular] -> ADP [cytosol] + Phosphate [cytosol] + H+ [cytosol] + Xylose [cytosol]
   Genes: peg.3971 and peg.3972 and peg.3973

667. D-xylose transport in via proton symport
   H+ [extracellular] + Xylose [extracellular] <-> H+ [cytosol] + Xylose [cytosol]
   Genes: (peg.1902) or (peg.3268) or (peg.3384) or (peg.4059)

668. Gly-Leu ABC transporters, EC 3.A.1.5.-
   H2O [cytosol] + ATP [cytosol] + Gly-Leu [extracellular] -> ADP [cytosol] + Phosphate [cytosol] + Gly-Leu [cytosol]
   Genes: (peg.1025) or (peg.1929) or (peg.2032 and peg.2034 and peg.2036) or (peg.2210 and peg.2211 and peg.2212 and peg.2213) or (peg.2538 and peg.2539 and peg.2540 and peg.2541 and peg.2542) or (peg.2617 and peg.2618) or (peg.3939 and peg.3940 and peg.3941 and peg.3942 and peg.3943) or (peg.598) or (peg.881)

669. L-Aspartate-ABC transport, EC 3.6.3.21
   H2O [cytosol] + ATP [cytosol] + L-Aspartate [extracellular] -> ADP [cytosol] + Phosphate [cytosol] + L-Aspartate [cytosol] + H+ [cytosol]
   Genes: (peg.298) or (peg.699 and peg.700 and peg.701 and peg.702)

670. Lead (Pb+2) ABC transporter
   H2O [cytosol] + ATP [cytosol] + Pb [cytosol] -> ADP [cytosol] + Phosphate [cytosol] + H+ [cytosol] + Pb [extracellular]
   Genes: (peg.3878) or (peg.470) or (peg.4947)

671. malonate decarboxylase, EC 4.1.1.88, 4.1.1.89
   H+ + Malonate -> CO2 + Acetate  (cytosol)
   Genes: peg.1565 and peg.1567 and peg.1568 and peg.1569 and peg.1570 and peg.1571

672. ADNt2r
   H+ [extracellular] + Adenosine [extracellular] <-> H+ [cytosol] + Adenosine [cytosol]
   Genes: (peg.1063 and peg.4848) or (peg.2756 and peg.4848) or (peg.3404) or (peg.554)

673. cobalt transport in/out via permease (no H+)
   Co2+ [extracellular] -> Co2+ [cytosol]
   Genes: peg.4346

674. 3-Hydroxyphenylacetate,NADH:oxygen oxidoreductase (3-hydroxylating), EC 1.14.13.3
   NADH + O2 + H+ + 3-Hydroxyphenylacetate -> H2O + NAD + Homoprotocatechuate  (cytosol)
   Genes: peg.4793

675. ethanolamine transport in/out via proton symport, EC 2.A.3.5.-
   H+ [extracellular] + Aminoethanol [extracellular] -> H+ [cytosol] + Aminoethanol [cytosol]
   Genes: peg.2792

676. Dipeptide transport via ABC system (ala-asp), EC 3.6.3.23, 3.A.1.5.-
   H2O [cytosol] + ATP [cytosol] + ala-L-asp-L [extracellular] -> ADP [cytosol] + Phosphate [cytosol] + H+ [cytosol] + ala-L-asp-L [cytosol]
   Genes: (peg.1025) or (peg.1929) or (peg.2032 and peg.2034 and peg.2036) or (peg.2210 and peg.2211 and peg.2212 and peg.2213) or (peg.2538 and peg.2539 and peg.2540 and peg.2541 and peg.2542) or (peg.2617 and peg.2618) or (peg.3939 and peg.3940 and peg.3941 and peg.3942 and peg.3943) or (peg.598) or (peg.881)

677. isohexadecanoyl-lipoteichoic acid synthesis (n=24), linked, N-acetylglucosamine substituted, EC 2.7.8.-
   24 UDP-N-acetylglucosamine + Isohexadecanoyllipoteichoic acid (n=24), linked, unsubstituted <-> 24 UDP + Isohexadecanoyllipoteichoic acid (n=24), linked, N-acetyl-D-glucosamine  (cytosol)
   Genes: peg.4321

678. Glucose dehydrogenase (ubiquinone-8 as acceptor)
   H2O [extracellular] + D-Glucose [extracellular] + Ubiquinone-8 [cytosol] -> H+ [extracellular] + GLCN [extracellular] + Ubiquinol-8 [cytosol]
   Genes: peg.134

679. D-gluconate transport via proton symport
   H+ [extracellular] + GLCN [extracellular] <-> H+ [cytosol] + GLCN [cytosol]
   Genes: peg.3828

680. stearoyl-lipoteichoic acid synthesis (n=24), linked, N-acetylglucosamine substituted, EC 2.7.8.-
   24 UDP-N-acetylglucosamine + Stearoyllipoteichoic acid (n=24), linked, unsubstituted <-> 24 UDP + Stearoyllipoteichoic acid (n=24), linked, N-acetyl-D-glucosamine  (cytosol)
   Genes: peg.4321

681. FACOAL160(ISO), EC 6.2.1.3
   ATP + CoA + H+ + fa6 -> PPi + AMP + fa6coa  (cytosol)
   Genes: peg.2334

682. 2-Amino-4-hydroxy-6-(erythro-1,2,3-trihydroxypropyl), EC 3.1.3.1
   3 H2O + 7,8-Dihydroneopterin 3'-triphosphate -> 3 Phosphate + 3 H+ + Dihydroneopterin  (cytosol)
   Genes: peg.329

683. maltohexaose transport via ABC system
   H2O [cytosol] + ATP [cytosol] + Maltohexaose [extracellular] -> ADP [cytosol] + Phosphate [cytosol] + H+ [cytosol] + Maltohexaose [cytosol]
   Genes: (peg.1903) or (peg.3070) or (peg.4099) or (peg.4168) or (peg.430 and peg.431 and peg.432 and peg.433) or (peg.437) or (peg.4439 and peg.4440 and peg.4441 and peg.4442 and peg.4443) or (peg.4737) or (peg.520)

684. D-alanine transport in via proton symport, EC 2.A.3.1.-
   H+ [extracellular] + D-Alanine [extracellular] <-> H+ [cytosol] + D-Alanine [cytosol]
   Genes: (peg.1502) or (peg.4616)

685. D-AlanineD-Alanine ligase (ADP-forming), EC 6.3.2.4
   ATP + 2 D-Alanine -> ADP + Phosphate + H+ + Ala-Ala  (cytosol)
   Genes: (peg.324) or (peg.97)

686. UDP-N-acetylmuramoyl-L-alanyl-D-glutamyl-meso-2,6-, EC 6.3.2.15
   ATP + Ala-Ala + UDP-N-acetylmuramoyl-L-alanyl-D-gamma-glutamyl-meso-2-6-diaminopimelate -> ADP + Phosphate + H+ + UDP-N-acetylmuramoyl-L-alanyl-D-glutamyl-6-carboxy-L-lysyl-D-alanyl- D-alanine  (cytosol)
   Genes: peg.91

687. Maltose-ABC transport, EC 3.6.3.18, 3.6.3.19, 3.A.1.1.-
   H2O [cytosol] + ATP [cytosol] + Maltose [extracellular] -> ADP [cytosol] + Phosphate [cytosol] + H+ [cytosol] + Maltose [cytosol]
   Genes: (peg.1903) or (peg.3070) or (peg.3259) or (peg.4099) or (peg.4168) or (peg.430 and peg.431 and peg.432 and peg.433) or (peg.437) or (peg.4439 and peg.4440 and peg.4441 and peg.4442 and peg.4443) or (peg.4737) or (peg.520)

688. L-Proline-ABC transport, EC 3.6.3.22
   H2O [cytosol] + ATP [cytosol] + L-Proline [extracellular] -> ADP [cytosol] + Phosphate [cytosol] + H+ [cytosol] + L-Proline [cytosol]
   Genes: peg.3013 and peg.3014 and peg.3015

689. Gly-Phe ABC transporters, EC 3.A.1.5.-
   H2O [cytosol] + ATP [cytosol] + Gly-Phe [extracellular] -> ADP [cytosol] + Phosphate [cytosol] + Gly-Phe [cytosol]
   Genes: (peg.1025) or (peg.1929) or (peg.2032 and peg.2034 and peg.2036) or (peg.2210 and peg.2211 and peg.2212 and peg.2213) or (peg.2538 and peg.2539 and peg.2540 and peg.2541 and peg.2542) or (peg.2617 and peg.2618) or (peg.3939 and peg.3940 and peg.3941 and peg.3942 and peg.3943) or (peg.598) or (peg.881)

690. ATP:2,3-dihydroxybenzoate adenylyltransferase, EC 6.3.2.-
   ATP + H+ + 2,3-Dihydroxybenzoate <-> PPi + (2,3-Dihydroxybenzoyl)adenylate  (cytosol)
   Genes: peg.631

691. Thiamin-ABC transport, EC 7.6.2.p
   H2O [cytosol] + ATP [cytosol] + Thiamin [extracellular] -> ADP [cytosol] + Phosphate [cytosol] + H+ [cytosol] + Thiamin [cytosol]
   Genes: peg.66 and peg.67 and peg.68

692. 2',3'-Cyclic AMP 3'-nucleotidohydrolase, EC 3.1.4.16
   H2O + 2',3'-Cyclic AMP -> 3'-AMP  (cytosol)
   Genes: peg.4622

693. P1,P4-Bis(5'-nucleosyl)-tetraphosphate nucleotidebisphosphohydrolase, EC 3.6.1.41
   H2O + AppppA -> 2 ADP  (cytosol)
   Genes: peg.46

694. (S)-3-Hydroxydodecanoyl-CoA hydro-lyase, EC 4.2.1.17
   (S)-3-Hydroxydodecanoyl-CoA <-> H2O + (2E)-Dodecenoyl-CoA  (cytosol)
   Genes: (peg.2734) or (peg.4373)

695. acyl-CoA dehydrogenase (dodecanoyl-CoA), EC 1.3.99.3
   NADH + H+ + (2E)-Dodecenoyl-CoA -> NAD + Lauroyl-CoA  (cytosol)
   Genes: (peg.2122) or (peg.232)

696. Putrescine-ABC transport, EC 3.6.3.31
   H2O [cytosol] + ATP [cytosol] + Putrescine [extracellular] -> ADP [cytosol] + Phosphate [cytosol] + H+ [cytosol] + Putrescine [cytosol]
   Genes: (peg.1147 and peg.1148 and peg.1149 and peg.1150 and peg.902 and peg.903 and peg.904 and peg.905) or (peg.1936 and peg.1937 and peg.1938 and peg.1939 and peg.902 and peg.903 and peg.904 and peg.905)

697. Cobalamin uptake in via ABC transport, EC 3.6.3.33
   H2O [cytosol] + ATP [cytosol] + Vitamin B12r [extracellular] -> ADP [cytosol] + Phosphate [cytosol] + H+ [cytosol] + Vitamin B12r [cytosol]
   Genes: peg.177 and peg.2182 and peg.2185

698. (S)-Hydroxyoctanoyl-CoA hydro-lyase, EC 4.2.1.17
   (S)-Hydroxyoctanoyl-CoA <-> H2O + (2E)-Octenoyl-CoA  (cytosol)
   Genes: (peg.2734) or (peg.4373)

699. acyl-CoA dehydrogenase (octanoyl-CoA), EC 1.3.99.3
   NADH + H+ + (2E)-Octenoyl-CoA -> NAD + Octanoyl-CoA  (cytosol)
   Genes: (peg.2122) or (peg.232)

700. (S)-Dihydroorotate:oxygen oxidoreductase, EC 1.3.3.1
   O2 + S-Dihydroorotate -> H2O2 + Orotate  (cytosol)
   Genes: peg.992

701. Orotidine-5'-phosphate:pyrophosphate phosphoribosyltransferase, EC 2.4.2.10
   PRPP + Orotate -> PPi + Orotidylic acid  (cytosol)
   Genes: peg.4024

702. Orotidine-5'-phosphate carboxy-lyase, EC 4.1.1.23
   H+ + Orotidylic acid -> CO2 + UMP  (cytosol)
   Genes: peg.1301

703. (S)-3-Hydroxytetradecanoyl-CoA:NAD+ oxidoreductase, EC 1.1.1.35
   NAD + (S)-3-Hydroxytetradecanoyl-CoA <-> NADH + H+ + 3-Oxotetradecanoyl-CoA  (cytosol)
   Genes: (peg.2070) or (peg.2734) or (peg.4373)

704. Dipeptide transport via ABC system (ala-thr), EC 3.A.1.5.-
   H2O [cytosol] + ATP [cytosol] + ala-L-Thr-L [extracellular] -> ADP [cytosol] + Phosphate [cytosol] + H+ [cytosol] + ala-L-Thr-L [cytosol]
   Genes: (peg.1025) or (peg.1929) or (peg.2032 and peg.2034 and peg.2036) or (peg.2210 and peg.2211 and peg.2212 and peg.2213) or (peg.2538 and peg.2539 and peg.2540 and peg.2541 and peg.2542) or (peg.2617 and peg.2618) or (peg.3939 and peg.3940 and peg.3941 and peg.3942 and peg.3943) or (peg.598) or (peg.881)

705. D-Methionine-ABC transport, EC 7.4.2.j
   H2O [cytosol] + ATP [cytosol] + D-Methionine [extracellular] -> ADP [cytosol] + Phosphate [cytosol] + H+ [cytosol] + D-Methionine [cytosol]
   Genes: peg.4069

706. Dipeptide transport via ABC system (gly-pro-L), EC 3.A.1.5.-
   H2O [cytosol] + ATP [cytosol] + gly-pro-L [extracellular] -> ADP [cytosol] + Phosphate [cytosol] + H+ [cytosol] + gly-pro-L [cytosol]
   Genes: (peg.1025) or (peg.1929) or (peg.2032 and peg.2034 and peg.2036) or (peg.2210 and peg.2211 and peg.2212 and peg.2213) or (peg.2538 and peg.2539 and peg.2540 and peg.2541 and peg.2542) or (peg.2617 and peg.2618) or (peg.3939 and peg.3940 and peg.3941 and peg.3942 and peg.3943) or (peg.598) or (peg.881)

707. aminopeptidase
   H2O + gly-pro-L -> Glycine + H+ + L-Proline  (cytosol)
   Genes: (peg.1691) or (peg.185) or (peg.248) or (peg.2862) or (peg.4680) or (peg.877) or (peg.986)

708. Nicotinate D-ribonucleotide phosphohydrolase, EC 3.1.3.5
   H2O + Nicotinate ribonucleotide -> Phosphate + H+ + Nicotinate D-ribonucleoside  (cytosol)
   Genes: (peg.4278) or (peg.467)

709. heptosyltransferase I (LPS core synthesis), EC 2.4.1.-
   kdo2-lipid a + ADP-L-glycero-D-manno-heptose <-> ADP + heptosyl-kdo2-lipidA  (cytosol)
   Genes: peg.4004

710. heptosyltransferase II (LPS core synthesis), EC 2.4.1.-
   ADP-L-glycero-D-manno-heptose + heptosyl-kdo2-lipidA <-> ADP + heptosyl-heptosyl-kdo2-lipidA  (cytosol)
   Genes: peg.4003

711. LPS heptose kinase I (LPS core synthesis), EC 2.7.-.-
   ATP + heptosyl-heptosyl-kdo2-lipidA <-> ADP + phospho-heptosyl-heptosyl-kdo2-lipidA  (cytosol)
   Genes: INITIALGAPFILLING

712. heptosyltransferase III (LPS core synthesis), EC 2.4.1.-
   ADP-L-glycero-D-manno-heptose + phospho-heptosyl-heptosyl-kdo2-lipidA <-> ADP + heptosyl-phospho-heptosyl-heptosyl-kdo2-lipidA  (cytosol)
   Genes: peg.4009

713. LPS heptose kinase II (LPS core synthesis)
   ATP + heptosyl-phospho-heptosyl-heptosyl-kdo2-lipidA <-> ADP + phospho-heptosyl-phospho-heptosyl-heptosyl-kdo2-lipidA  (cytosol)
   Genes: INITIALGAPFILLING

714. 3-deoxy-D-manno-octulosonic acid transferase III (LPS core biosynthesis)
   CMP-KDO + phospho-heptosyl-phospho-heptosyl-heptosyl-kdo2-lipidA <-> CMP + kdo-phospho-heptosyl-phospho-heptosyl-heptosyl-kdo2-lipidA  (cytosol)
   Genes: peg.4005

715. L-Glutamate-ABC transport, EC 3.6.3.21
   H2O [cytosol] + ATP [cytosol] + L-Glutamate [extracellular] -> ADP [cytosol] + Phosphate [cytosol] + L-Glutamate [cytosol] + H+ [cytosol]
   Genes: (peg.298) or (peg.699 and peg.700 and peg.701 and peg.702)

716. Pyrophosphate phosphohydrolase, EC 3.6.1.1
   H2O + PPi -> 2 Phosphate + 2 H+  (cytosol)
   Genes: (peg.1864) or (peg.4636)

717. isopentadecanoyl-lipoteichoic acid synthesis (n=24), linked, N-acetylglucosamine substituted, EC 2.7.8.-
   24 UDP-N-acetylglucosamine + Isopentadecanoyllipoteichoic acid (n=24), linked, unsubstituted <-> 24 UDP + Isopentadecanoyllipoteichoic acid (n=24), linked, N-acetyl-D-glucosamine  (cytosol)
   Genes: peg.4321

718. PIt6, EC 2.A.20.-.-
   Phosphate [cytosol] + H+ [cytosol] -> Phosphate [extracellular] + H+ [extracellular]
   Genes: peg.3901

719. Taurine-ABC transport, EC 3.6.3.36, 3.A.1.17.-
   H2O [cytosol] + ATP [cytosol] + Taurine [extracellular] -> ADP [cytosol] + Phosphate [cytosol] + H+ [cytosol] + Taurine [cytosol]
   Genes: (peg.2118 and peg.2120 and peg.2121) or (peg.312 and peg.313 and peg.314) or (peg.3140)

720. O-Succinylbenzoyl-CoA 1,4-dihydroxy-2-naphthoate-lyase, EC 4.1.3.36
   Succinylbenzoyl-CoA -> CoA + 1-4-Dihydroxy-2-naphthoate  (cytosol)
   Genes: peg.2668

721. (R,R)-Tartrate hydro-lyase, EC 4.2.1.81
   Tartrate -> H2O + Oxaloacetate  (cytosol)
   Genes: peg.3683 and peg.3684

722. Dipeptide transport via ABC system (ala-gln), EC 3.6.3.23, 3.A.1.5.-
   H2O [cytosol] + ATP [cytosol] + Ala-Gln [extracellular] -> ADP [cytosol] + Phosphate [cytosol] + H+ [cytosol] + Ala-Gln [cytosol]
   Genes: (peg.1025) or (peg.1929) or (peg.2032 and peg.2034 and peg.2036) or (peg.2210 and peg.2211 and peg.2212 and peg.2213) or (peg.2538 and peg.2539 and peg.2540 and peg.2541 and peg.2542) or (peg.2617 and peg.2618) or (peg.3939 and peg.3940 and peg.3941 and peg.3942 and peg.3943) or (peg.598) or (peg.881)

723. L-Isoleucine-ABC transport, EC 3.6.3.22
   H2O [cytosol] + ATP [cytosol] + L-Isoleucine [extracellular] -> ADP [cytosol] + Phosphate [cytosol] + H+ [cytosol] + L-Isoleucine [cytosol]
   Genes: (peg.2294 and peg.2295 and peg.2296 and peg.2297 and peg.2298) or (peg.302 and peg.303 and peg.304 and peg.305 and peg.306) or (peg.3858 and peg.3859 and peg.3860 and peg.3861) or (peg.3865)

724. L-Lysine-ABC transport, EC 3.6.3.21
   H2O [cytosol] + ATP [cytosol] + L-Lysine [extracellular] -> ADP [cytosol] + Phosphate [cytosol] + L-Lysine [cytosol] + H+ [cytosol]
   Genes: peg.2709

725. Deoxycytidine ion-coupled transport
   H+ [extracellular] + Deoxycytidine [extracellular] <-> H+ [cytosol] + Deoxycytidine [cytosol]
   Genes: (peg.1063 and peg.4848) or (peg.2756 and peg.4848) or (peg.3404) or (peg.554)

726. ATP phosphohydrolase (protein-secreting), EC 3.6.1.3
   H2O + ATP -> ADP + Phosphate + H+  (cytosol)
   Genes: none (spontaneous)

727. 2-Oxo-4-methyl-3-carboxypentanoate decarboxylation
   H+ + 2-isopropyl-3-oxosuccinate -> CO2 + 4MOP  (cytosol)
   Genes: none (spontaneous)

728. 4-Methyl-2-oxopentanoate:NAD+ oxidoreductase, EC 1.2.1.25
   NAD + CoA + 4MOP <-> NADH + CO2 + Isovaleryl-CoA  (cytosol)
   Genes: GAPFILLING

729. H2Ot5
   H2O [cytosol] -> H2O [extracellular]
   Genes: none (spontaneous)

730. CO2 transport via diffusion
   CO2 [extracellular] <-> CO2 [cytosol]
   Genes: none (spontaneous)

731. O2 transport via diffusion
   O2 [extracellular] <-> O2 [cytosol]
   Genes: none (spontaneous)

732. L-glutamate 5-semialdehyde dehydratase (spontaneous)
   L-Glutamate5-semialdehyde -> H2O + H+ + 1-Pyrroline-5-carboxylate  (cytosol)
   Genes: none (spontaneous)

733. rxn05116
   H+ + 2-Amino-3-oxo-4-phosphonooxybutyrate -> CO2 + 3-Amino-2-oxopropyl phosphate  (cytosol)
   Genes: none (spontaneous)

734. rxn03012, EC 3.5.99.-
   L-2-Amino-6-oxopimelate -> H2O + H+ + tetrahydrodipicolinate  (cytosol)
   Genes: none (spontaneous)

735. carbamate hydro-lyase, EC 4.2.1.104
   2 H+ + Carbamate <-> CO2 + NH3  (cytosol)
   Genes: none (spontaneous)

736. L-2-amino-3-oxobutanoate decarboxylation (spontaneous)
   H+ + L-2-Amino-acetoacetate -> CO2 + Aminoacetone  (cytosol)
   Genes: none (spontaneous)

737. rxn04457
   H+ + 5-Hydroxy-2-oxo-4-ureido-2,5-dihydro-1H-imidazole-5-carboxylate -> CO2 + (R)-Allantoin  (cytosol)
   Genes: none (spontaneous)

738. rxn04456, EC 4.1.1.-
   H+ + 5-Hydroxy-2-oxo-4-ureido-2,5-dihydro-1H-imidazole-5-carboxylate -> CO2 + Allantoin  (cytosol)
   Genes: none (spontaneous)

739. 2-Aminoadipate 6-semialdehyde, EC 1.4.1.18
   2-Aminoadipate 6-semialdehyde -> H2O + H+ + delta1-Piperideine-6-L-carboxylate  (cytosol)
   Genes: none (spontaneous)

740. 6-Amino-2-oxohexanoate cyclation
   2-Oxo-6-aminocaproate -> H2O + H+ + delta1-Piperideine-2-carboxylate  (cytosol)
   Genes: none (spontaneous)

741. chlorideion transport out via diffusion
   Cl- [extracellular] <-> Cl- [cytosol]
   Genes: UNIVERSAL

742. magnesium transport via ABC system, EC 3.6.3.2, 7.2.2.m
   H2O [cytosol] + ATP [cytosol] + Mg_Mg [extracellular] -> ADP [cytosol] + Phosphate [cytosol] + H+ [cytosol] + Mg_Mg [cytosol]
   Genes: UNIVERSAL

743. Fe3+-ABC transport, EC 3.6.3.30, 7.2.2.e
   H2O [cytosol] + ATP [cytosol] + fe3 [extracellular] -> ADP [cytosol] + Phosphate [cytosol] + H+ [cytosol] + fe3 [cytosol]
   Genes: UNIVERSAL

744. sedoheptulose 7-phosphate isomerase, EC 5.-.-.-
   Sedoheptulose7-phosphate <-> D-Glycero-D-manno-heptose7-phosphate  (cytosol)
   Genes: INITIALGAPFILLING

745. chorismate pyruvate-lyase (4-hydroxybenzoate-forming), EC 4.1.3.40
   Chorismate -> Pyruvate + 4-Hydroxybenzoate  (cytosol)
   Genes: GAPFILLING

746. (S)-2-methylbutanoyl-CoA:acceptor 2,3-oxidoreductase, EC 1.3.99.3
   FAD + 2-Methylbutyryl-CoA <-> FADH2 + Tiglyl-CoA  (cytosol)
   Genes: GAPFILLING

747. pyrimidine phosphatase, EC 3.1.3.-
   H2O + 5-Amino-6--5-phosphoribitylaminouracil -> Phosphate + H+ + 4--1-D-Ribitylamino-5-aminouracil  (cytosol)
   Genes: GAPFILLING

748. D-ribose transport out via ABC system, EC 3.A.1.2.-
   H2O [cytosol] + ATP [cytosol] + D-Ribose [cytosol] -> ADP [cytosol] + Phosphate [cytosol] + H+ [cytosol] + D-Ribose [extracellular]
   Genes: peg.4505 and peg.4506

749. D-Ribose ABC transport, EC 3.6.3.17
   H2O [cytosol] + ATP [cytosol] + D-Ribose [extracellular] -> ADP [cytosol] + Phosphate [cytosol] + H+ [cytosol] + D-Ribose [cytosol]
   Genes: peg.4505 and peg.4506

750. Copper transport via ABC system
   H2O [cytosol] + ATP [cytosol] + Cu2+ [extracellular] -> ADP [cytosol] + Phosphate [cytosol] + Cu2+ [cytosol] + H+ [cytosol]
   Genes: (peg.3878) or (peg.470) or (peg.4947)

751. Copper export via ATPase, EC 3.6.3.-, 3.6.3.4, 3.A.3.-.-
   H2O [cytosol] + ATP [cytosol] + Cu2+ [cytosol] -> ADP [cytosol] + Phosphate [cytosol] + Cu2+ [extracellular] + H+ [cytosol]
   Genes: (peg.3878) or (peg.470) or (peg.4947)